Metabolic pathways - Mangrovivirga cuniculi (part 5 of 6)
KEGG pathway fpf01100
Organism: Mangrovivirga cuniculi (Prokaryotes > Bacteria > Bacteroidota > Mangrovivirga)
Genes are placed on KEGG's reference pathway by orthology. The organism may not use every step.

[Further reactions]
(4R)-4-Hydroxy-2-oxoglutarate <=> L-erythro-4-Hydroxyglutamate. L-erythro-4-Hydroxyglutamate + 2-Oxoglutarate <=> (4R)-4-Hydroxy-2-oxoglutarate + L-Glutamate (R05052, EC 2.6.1.1). Catalysed by aspartate aminotransferase: DCC35_05810.
L-erythro-4-Hydroxyglutamate <=> L-1-Pyrroline-3-hydroxy-5-carboxylate. L-1-Pyrroline-3-hydroxy-5-carboxylate + NAD+ + 2 H2O <=> L-erythro-4-Hydroxyglutamate + NADH + H+ (R04444, EC 1.2.1.88). Catalysed by 1-pyrroline-5-carboxylate dehydrogenase: pruA.
L-erythro-4-Hydroxyglutamate <=> L-1-Pyrroline-3-hydroxy-5-carboxylate. L-1-Pyrroline-3-hydroxy-5-carboxylate + NADP+ + 2 H2O <=> L-erythro-4-Hydroxyglutamate + NADPH + H+ (R04445, EC 1.2.1.88). Catalysed by 1-pyrroline-5-carboxylate dehydrogenase: pruA.
L-erythro-4-Hydroxyglutamate <=> L-4-Hydroxyglutamate semialdehyde. L-erythro-4-Hydroxyglutamate + NADH + H+ <=> L-4-Hydroxyglutamate semialdehyde + NAD+ + H2O (R05051, EC 1.2.1.88). Catalysed by 1-pyrroline-5-carboxylate dehydrogenase: pruA.
Glycine <=> L-2-Amino-3-oxobutanoic acid. Acetyl-CoA + Glycine <=> CoA + L-2-Amino-3-oxobutanoic acid (R00371, EC 2.3.1.29). Catalysed by glycine C-acetyltransferase: DCC35_14910, kbl (DCC35_17935).
L-Aspartate <=> D-Aspartate (R00491, EC 5.1.1.13). Catalysed by aspartate racemase: DCC35_10620.
Acetate <=> Acetyl adenylate. ATP + Acetate <=> Diphosphate + Acetyl adenylate (R00316, EC 6.2.1.1). Catalysed by acetyl-CoA synthetase: acs.
Acetyl adenylate <=> Acetyl-CoA. Acetyl adenylate + CoA <=> AMP + Acetyl-CoA (R00236, EC 6.2.1.1). Catalysed by acetyl-CoA synthetase: acs.
Acetaldehyde <=> Acetate. Acetaldehyde + NAD+ + H2O <=> Acetate + NADH + H+ (R00710, EC 1.2.1.3). Catalysed by aldehyde dehydrogenase (NAD+): DCC35_02750.
Acetaldehyde <=> Acetate. Acetaldehyde + NADP+ + H2O <=> Acetate + NADPH + H+ (R00711, EC 1.2.1.-). Catalysed by aldehyde dehydrogenase: DCC35_10555.
alpha-D-Ribose 1,2-cyclic phosphate 5-phosphate <=> D-Ribose 1,5-bisphosphate. alpha-D-Ribose 1,2-cyclic phosphate 5-phosphate + H2O <=> D-Ribose 1,5-bisphosphate (R10205, EC 3.1.4.55). Catalysed by phosphoribosyl 1,2-cyclic phosphate phosphodiesterase: DCC35_08535.
Acetyl phosphate <=> Acetate. Acetyl phosphate + H2O <=> Acetate + Orthophosphate (R00317, EC 3.6.1.7). Catalysed by acylphosphatase: DCC35_00410.
Pyruvate <=> (R)-Lactate. (R)-Lactate + NAD+ <=> Pyruvate + NADH + H+ (R00704, EC 1.1.1.28). Catalysed by D-lactate dehydrogenase: DCC35_20275.
Pyruvate <=> L-Cysteine. L-Cysteine + H2O <=> Hydrogen sulfide + Pyruvate + Ammonia (R00782, EC 4.4.1.13). Catalysed by cysteine-S-conjugate beta-lyase: DCC35_16780.
L-Cystine <=> Thiocysteine. L-Cystine + H2O <=> Pyruvate + Ammonia + Thiocysteine (R02408, EC 4.4.1.13). Catalysed by cysteine-S-conjugate beta-lyase: DCC35_16780.
L-Cysteate <=> 3-Sulfopyruvate. L-Cysteate + 2-Oxoglutarate <=> 3-Sulfopyruvate + L-Glutamate (R02433, EC 2.6.1.1). Catalysed by aspartate aminotransferase: DCC35_05810.
D-Alanine <=> D-Alanyl-D-alanine. ATP + 2 D-Alanine <=> ADP + Orthophosphate + D-Alanyl-D-alanine (R01150, EC 6.3.2.4). Catalysed by D-alanine-D-alanine ligase: DCC35_09405.
Pyruvate <=> Acetate. Pyruvate + Ubiquinone + H2O <=> Acetate + Ubiquinol + CO2 (R03145, EC 1.2.5.1). Catalysed by pyruvate dehydrogenase (quinone): DCC35_14040.
3-Sulfinylpyruvate <=> 3-Sulfino-L-alanine. 3-Sulfino-L-alanine + 2-Oxoglutarate <=> 3-Sulfinylpyruvate + L-Glutamate (R02619, EC 2.6.1.1). Catalysed by aspartate aminotransferase: DCC35_05810.
L-Cysteine + [Enzyme]-cysteine <=> [Enzyme]-S-sulfanylcysteine. [Enzyme]-cysteine + L-Cysteine <=> [Enzyme]-S-sulfanylcysteine + L-Alanine (R07460, EC 2.8.1.7). Catalysed by cysteine desulfurase: DCC35_01945, DCC35_12260.
Mercaptopyruvate <=> L-Cysteine. L-Cysteine + 2-Oxoglutarate <=> Mercaptopyruvate + Glutamate (R00896, EC 2.6.1.1). Catalysed by aspartate aminotransferase: DCC35_05810.
Methylglyoxal <=> Hydroxyacetone. Methylglyoxal + NADPH + H+ <=> Hydroxyacetone + NADP+ (R02528, EC 1.1.1.-). Catalysed by NADP-dependent alcohol dehydrogenase: DCC35_11180.
Phosphoenolpyruvate <=> Pyruvate. Nucleoside triphosphate + Pyruvate <=> NDP + Phosphoenolpyruvate (R02320, EC 2.7.1.40). Catalysed by pyruvate kinase: pyk.
Oxaloacetate <=> L-Aspartate. L-Aspartate + H2O + Oxygen <=> Oxaloacetate + Ammonia + Hydrogen peroxide (R00357, EC 1.4.3.16). Catalysed by L-aspartate oxidase: nadB.
Glyoxylate <=> Glycolate. Glycolate + NAD+ <=> Glyoxylate + NADH + H+ (R00717, EC 1.1.1.29). Catalysed by glycerate dehydrogenase: DCC35_05055.
2-Oxoglutarate <=> Succinyl-CoA. 2-Oxoglutarate + CoA + NAD+ <=> Succinyl-CoA + CO2 + NADH + H+ (R08549, EC 1.2.1.105). Catalysed by 2-oxoglutarate dehydrogenase E1 component: DCC35_00105; dihydrolipoyl dehydrogenase: lpdA, DCC35_15265; 2-oxoglutarate dehydrogenase E2 component (dihydrolipoamide succinyltransferase): DCC35_00100, DCC35_07985.
D-Glutamate <=> D-Glutamine. D-Glutamine + H2O <=> D-Glutamate + Ammonia (R01579, EC 3.5.1.2). Catalysed by glutaminase: DCC35_10580, DCC35_18640.
2-Hydroxy-6-oxoocta-2,4,7-trienoate <=> 3-Vinylcatechol. 3-Vinylcatechol + Oxygen <=> 2-Hydroxy-6-oxoocta-2,4,7-trienoate (R05404, EC 1.13.11.2). Catalysed by catechol 2,3-dioxygenase: DCC35_12010.
(S)-Methylmalonate semialdehyde <=> Methylmalonate. (S)-Methylmalonate semialdehyde + NAD+ + H2O <=> Methylmalonate + NADH + H+ (R03869, EC 1.2.1.3). Catalysed by aldehyde dehydrogenase (NAD+): DCC35_02750.
2-Phenylacetamide <=> Phenylacetic acid. 2-Phenylacetamide + H2O <=> Phenylacetic acid + Ammonia (R02540, EC 3.5.1.4). Catalysed by amidase: DCC35_05135.
L-Phenylalanine <=> 2-Phenylacetamide. L-Phenylalanine + Oxygen <=> 2-Phenylacetamide + CO2 (R00698, EC 1.11.1.21). Catalysed by catalase-peroxidase: katG (DCC35_13575), katG (DCC35_13880).
L-Phenylalanine <=> Phenethylamine. L-Phenylalanine <=> Phenethylamine + CO2 (R00699, EC 4.1.1.28). Catalysed by aromatic-L-amino-acid/L-tryptophan decarboxylase: DCC35_17975.
L-Phenylalanine <=> L-Tyrosine. Tetrahydrobiopterin + L-Phenylalanine + Oxygen <=> Dihydrobiopterin + L-Tyrosine + H2O (R01795, EC 1.14.16.1). Catalysed by phenylalanine-4-hydroxylase: DCC35_15295.
Mandelonitrile <=> Prunasin. Prunasin + H2O <=> Mandelonitrile + D-Glucose (R02558, EC 3.2.1.21). Catalysed by beta-glucosidase: DCC35_06805, DCC35_07045, DCC35_09185.
Prunasin <=> Amygdalin. Prunasin + D-Glucose <=> Amygdalin + H2O (R02985, EC 3.2.1.21). Catalysed by beta-glucosidase: DCC35_06805, DCC35_07045, DCC35_09185.
Quercetin <=> Isoquercitrin. Isoquercitrin + H2O <=> Quercetin + beta-D-Glucose (R13065, EC 3.2.1.21). Catalysed by beta-glucosidase: DCC35_06805, DCC35_07045, DCC35_09185.
Ferulate <=> Feruloyl-CoA. Ferulate + CoA + ATP <=> Feruloyl-CoA + Products of ATP breakdown (R05744, EC 6.2.1.34). Catalysed by trans-feruloyl-CoA synthase: DCC35_20110.
4-Coumaryl alcohol <=> p-Hydroxyphenyl lignin (R04007, EC 1.11.1.21). Catalysed by catalase-peroxidase: katG.
Coniferyl alcohol <=> Guaiacyl lignin (R02596, EC 1.11.1.21). Catalysed by catalase-peroxidase: katG.
Sinapyl alcohol <=> Syringyl lignin (R03919, EC 1.11.1.21). Catalysed by catalase-peroxidase: katG.
Itaconate <=> Itaconyl-CoA. ATP + Itaconate + CoA <=> ADP + Orthophosphate + Itaconyl-CoA (R02404, EC 6.2.1.5). Catalysed by succinyl-CoA synthetase alpha subunit: DCC35_03660.
Glycerone phosphate <=> Methylglyoxal. Glycerone phosphate <=> Methylglyoxal + Orthophosphate (R01016, EC 4.2.3.3). Catalysed by methylglyoxal synthase: DCC35_11165.
GTP <=> Guanosine 3'-diphosphate 5'-triphosphate. ATP + GTP <=> AMP + Guanosine 3'-diphosphate 5'-triphosphate (R00429, EC 2.7.6.5). Catalysed by GTP diphosphokinase / guanosine-3',5'-bis(diphosphate) 3'-diphosphatase: DCC35_04860.
Guanosine 3'-diphosphate 5'-triphosphate <=> Guanosine 3',5'-bis(diphosphate). Guanosine 3'-diphosphate 5'-triphosphate + H2O <=> Guanosine 3',5'-bis(diphosphate) + Orthophosphate (R03409, EC 3.6.1.11, 3.6.1.40). Catalysed by exopolyphosphatase / guanosine-5'-triphosphate,3'-diphosphate pyrophosphatase: DCC35_04495, DCC35_09000.
Guanosine 3',5'-bis(diphosphate) <=> GDP. Guanosine 3',5'-bis(diphosphate) + H2O <=> GDP + Diphosphate (R00336, EC 3.1.7.2). Catalysed by GTP diphosphokinase / guanosine-3',5'-bis(diphosphate) 3'-diphosphatase: DCC35_04860.
GDP <=> GTP. GTP + Pyruvate <=> GDP + Phosphoenolpyruvate (R00430, EC 2.7.1.40). Catalysed by pyruvate kinase: pyk.
GTP <=> 3',5'-Cyclic GMP. GTP <=> 3',5'-Cyclic GMP + Diphosphate (R00434, EC 4.6.1.1). Catalysed by adenylate cyclase: DCC35_05290, DCC35_19885.
Guanine <=> GMP. GMP + Diphosphate <=> Guanine + 5-Phospho-alpha-D-ribose 1-diphosphate (R01229, EC 2.4.2.8). Catalysed by hypoxanthine phosphoribosyltransferase: hpt (DCC35_05855).
Xanthine <=> Xanthosine 5'-phosphate. Xanthosine 5'-phosphate + Diphosphate <=> Xanthine + 5-Phospho-alpha-D-ribose 1-diphosphate (R02142, EC 2.4.2.8). Catalysed by hypoxanthine phosphoribosyltransferase: hpt.
Xanthosine 5'-phosphate <=> Xanthosine. Xanthosine 5'-phosphate + H2O <=> Xanthosine + Orthophosphate (R02719, EC 3.1.3.5). Catalysed by 5'/3'-nucleotidase: DCC35_09445.
Xanthosine <=> Xanthine. Xanthosine + Orthophosphate <=> Xanthine + alpha-D-Ribose 1-phosphate (R02297, EC 2.4.2.1). Catalysed by purine-nucleoside phosphorylase: DCC35_07315.
dGTP <=> dGMP. dGTP + H2O <=> dGMP + Diphosphate (R01855, EC 3.6.1.-). Catalysed by XTP/dITP diphosphohydrolase: rdgB (DCC35_19220).
dGTP <=> Deoxyguanosine. dGTP + H2O <=> Deoxyguanosine + Triphosphate (R01856, EC 3.1.5.1). Catalysed by dGTPase: DCC35_01975.
Deoxyguanosine <=> dGMP. dGMP + H2O <=> Deoxyguanosine + Orthophosphate (R01968, EC 3.1.3.5). Catalysed by 5'/3'-nucleotidase: DCC35_09445.
Deoxyguanosine <=> Guanine. Deoxyguanosine + Orthophosphate <=> Guanine + 2-Deoxy-D-ribose 1-phosphate (R01969, EC 2.4.2.1). Catalysed by purine-nucleoside phosphorylase: DCC35_07315.
Dihydrofolate <=> Folate. Dihydrofolate + NAD+ <=> Folate + NADH + H+ (R02235, EC 1.5.1.3). Catalysed by dihydrofolate reductase: DCC35_08010.
Folate <=> Tetrahydrofolate. Tetrahydrofolate + 2 NAD+ <=> Folate + 2 NADH + 2 H+ (R00937, EC 1.5.1.3). Catalysed by dihydrofolate reductase: DCC35_08010.
Folinic acid <=> 5,10-Methenyltetrahydrofolate. ATP + Folinic acid + H+ <=> ADP + Orthophosphate + 5,10-Methenyltetrahydrofolate (R02301, EC 6.3.3.2). Catalysed by 5-formyltetrahydrofolate cyclo-ligase: DCC35_01675.
Tetrahydrofolate <=> 10-Formyltetrahydrofolate. L-Methionyl-tRNA + 10-Formyltetrahydrofolate <=> Tetrahydrofolate + N-Formylmethionyl-tRNA (R03940, EC 2.1.2.9). Catalysed by methionyl-tRNA formyltransferase: DCC35_08015.
Tetrahydrofolate <=> 5,10-Methenyltetrahydrofolate. 5'-Phosphoribosylglycinamide + 5,10-Methenyltetrahydrofolate + H2O <=> 5'-Phosphoribosyl-N-formylglycinamide + Tetrahydrofolate (R04326, EC 2.1.2.2). Catalysed by phosphoribosylglycinamide formyltransferase 1: purN.
Folate <=> Tetrahydrofolate. Tetrahydrofolate + 2 NADP+ <=> Folate + 2 NADPH + 2 H+ (R00940, EC 1.5.1.3). Catalysed by dihydrofolate reductase: DCC35_08010.
Dihydrofolate <=> Folate. Dihydrofolate + NADP+ <=> Folate + NADPH + H+ (R02236, EC 1.5.1.3). Catalysed by dihydrofolate reductase: DCC35_08010.
Adenosine <=> Adenine. Adenosine + Orthophosphate <=> Adenine + alpha-D-Ribose 1-phosphate (R01561, EC 2.4.2.1). Catalysed by purine-nucleoside phosphorylase: DCC35_07315.
ATP <=> 3',5'-Cyclic AMP. ATP <=> 3',5'-Cyclic AMP + Diphosphate (R00089, EC 4.6.1.1). Catalysed by adenylate cyclase: DCC35_05290, DCC35_19885.
3',5'-Cyclic AMP <=> AMP. 3',5'-Cyclic AMP + H2O <=> AMP (R00191, EC 3.1.4.53). Catalysed by 3',5'-cyclic-AMP phosphodiesterase: DCC35_14295.
dATP <=> dADP. dATP + Pyruvate <=> dADP + Phosphoenolpyruvate (R01138, EC 2.7.1.40). Catalysed by pyruvate kinase: pyk.
dADP <=> dAMP. ATP + dAMP <=> ADP + dADP (R01547, EC 2.7.4.3). Catalysed by adenylate kinase: DCC35_05860.
dAMP <=> Deoxyadenosine. dAMP + H2O <=> Deoxyadenosine + Orthophosphate (R02088, EC 3.1.3.5). Catalysed by 5'/3'-nucleotidase: DCC35_09445.
Deoxyadenosine <=> Adenine. Deoxyadenosine + Orthophosphate <=> Adenine + 2-Deoxy-D-ribose 1-phosphate (R02557, EC 2.4.2.1). Catalysed by purine-nucleoside phosphorylase: DCC35_07315.
L-Methionine <=> Methanethiol. L-Methionine + H2O <=> Methanethiol + Ammonia + 2-Oxobutanoate (R00654, EC 4.4.1.11). Catalysed by methionine-gamma-lyase: DCC35_02055.
L-Methionine <=> L-Methionine S-oxide. L-Methionine + Thioredoxin disulfide + H2O <=> L-Methionine S-oxide + Thioredoxin (R02025, EC 1.8.4.14). Catalysed by L-methionine (R)-S-oxide reductase: DCC35_01460.
Cob(I)yrinate a,c diamide <=> Adenosyl cobyrinate a,c diamide. Cob(I)yrinate a,c diamide + ATP <=> Adenosyl cobyrinate a,c diamide + Triphosphate (R05220, EC 2.5.1.17). Catalysed by cob(I)alamin adenosyltransferase: DCC35_18085.
Hypoxanthine <=> Adenine. Adenine + H2O <=> Hypoxanthine + Ammonia (R01244, EC 3.5.4.2). Catalysed by adenine deaminase: ade (DCC35_08325).
Hypoxanthine <=> Deoxyinosine. Deoxyinosine + Orthophosphate <=> Hypoxanthine + 2-Deoxy-D-ribose 1-phosphate (R02748, EC 2.4.2.1). Catalysed by purine-nucleoside phosphorylase: DCC35_07315.
IMP <=> Hypoxanthine. IMP + Diphosphate <=> Hypoxanthine + 5-Phospho-alpha-D-ribose 1-diphosphate (R01132, EC 2.4.2.8). Catalysed by hypoxanthine phosphoribosyltransferase: hpt.
Dimethylallyl diphosphate <=> tRNA containing 6-isopentenyladenosine. Dimethylallyl diphosphate + tRNA adenine <=> Diphosphate + tRNA containing 6-isopentenyladenosine (R01122, EC 2.5.1.75). Catalysed by tRNA dimethylallyltransferase: DCC35_08575.
3-Methyl-2-oxobutanoic acid <=> L-Valine. L-Valine + H2O + NAD+ <=> 3-Methyl-2-oxobutanoic acid + Ammonia + NADH + H+ (R01434, EC 1.4.1.9). Catalysed by leucine dehydrogenase: DCC35_01445.
3-Methyl-2-oxobutanoic acid <=> [Dihydrolipoyllysine-residue (2-methylpropanoyl)transferase] S-(2-methylpropanoyl)dihydrolipoyllysine. 3-Methyl-2-oxobutanoic acid + Enzyme N6-(lipoyl)lysine <=> [Dihydrolipoyllysine-residue (2-methylpropanoyl)transferase] S-(2-methylpropanoyl)dihydrolipoyllysine + CO2 (R01701, EC 1.2.4.4). Catalysed by 2-oxoisovalerate dehydrogenase E1 component: DCC35_01605.
2-Oxobutanoate <=> 2-(alpha-Hydroxypropyl)thiamine diphosphate. 2-Oxobutanoate + Thiamin diphosphate <=> 2-(alpha-Hydroxypropyl)thiamine diphosphate + CO2 (R10996, EC 1.2.4.4). Catalysed by 2-oxoisovalerate dehydrogenase E1 component: DCC35_01605.
2-(alpha-Hydroxypropyl)thiamine diphosphate <=> Enzyme N6-(S-propyldihydrolipoyl)lysine. 2-(alpha-Hydroxypropyl)thiamine diphosphate + Enzyme N6-(lipoyl)lysine <=> Enzyme N6-(S-propyldihydrolipoyl)lysine + Thiamin diphosphate (R10997, EC 1.2.4.4). Catalysed by 2-oxoisovalerate dehydrogenase E1 component: DCC35_01605.
(S)-3-Methyl-2-oxopentanoic acid <=> L-Isoleucine. L-Isoleucine + NAD+ + H2O <=> (S)-3-Methyl-2-oxopentanoic acid + Ammonia + NADH + H+ (R02196, EC 1.4.1.9). Catalysed by leucine dehydrogenase: DCC35_01445.
(S)-3-Methyl-2-oxopentanoic acid <=> [Dihydrolipoyllysine-residue (2-methylpropanoyl)transferase] S-(2-methylbutanoyl)dihydrolipoyllysine. (S)-3-Methyl-2-oxopentanoic acid + Enzyme N6-(lipoyl)lysine <=> [Dihydrolipoyllysine-residue (2-methylpropanoyl)transferase] S-(2-methylbutanoyl)dihydrolipoyllysine + CO2 (R04225, EC 1.2.4.4). Catalysed by 2-oxoisovalerate dehydrogenase E1 component: DCC35_01605.
D-Fructose <=> D-Fructose 6-phosphate. ATP + D-Fructose <=> ADP + D-Fructose 6-phosphate (R00760, EC 2.7.1.4). Catalysed by fructokinase: DCC35_12160.
D-Fructose 1-phosphate <=> Glycerone phosphate. D-Fructose 1-phosphate <=> Glycerone phosphate + D-Glyceraldehyde (R02568, EC 4.1.2.13). Catalysed by fructose-bisphosphate aldolase, class II: DCC35_09615; fructose-bisphosphate aldolase, class I: DCC35_00065, DCC35_20665.
beta-D-Glucose <=> beta-D-Glucose 6-phosphate. ATP + beta-D-Glucose <=> ADP + beta-D-Glucose 6-phosphate (R01600, EC 2.7.1.2). Catalysed by glucokinase: DCC35_01770, DCC35_07395.
alpha-D-Glucose <=> Dextrin. Dextrin + H2O <=> D-Glucose + Dextrin (R01791, EC 3.2.1.3). Catalysed by glucan 1,4-alpha-glucosidase: DCC35_12765.
CTP <=> CMP. CTP + H2O <=> CMP + Diphosphate (R00515, EC 3.6.1.-). Catalysed by nucleoside triphosphate pyrophosphatase: maf (DCC35_14925).
CMP <=> Cytidine. CMP + H2O <=> Cytidine + Orthophosphate (R00511, EC 3.1.3.5). Catalysed by 5'/3'-nucleotidase: DCC35_09445.
Cytidine <=> Uridine. Cytidine + H2O <=> Uridine + Ammonia (R01878, EC 3.5.4.5). Catalysed by cytidine deaminase: cdd (DCC35_15675).
Malonate <=> Malonyl-CoA. ATP + Malonate + CoA <=> AMP + Diphosphate + Malonyl-CoA (R12300, EC 6.2.1.76, 6.2.1.-). Catalysed by malonyl-CoA/methylmalonyl-CoA synthetase: DCC35_19060.
CMP <=> Cytidine. ATP + Cytidine <=> ADP + CMP (R00513, EC 2.7.1.48). Catalysed by uridine kinase: DCC35_19215.
CMP <=> Cytidine. UTP + Cytidine <=> UDP + CMP (R00516). Catalysed by uridine kinase: DCC35_19215.
CMP <=> Cytidine. GTP + Cytidine <=> GDP + CMP (R00517, EC 2.7.1.48). Catalysed by uridine kinase: DCC35_19215.
CMP <=> Cytidine. dATP + Cytidine <=> dADP + CMP (R01548). Catalysed by uridine kinase: DCC35_19215.
CMP <=> Cytidine. dGTP + Cytidine <=> dGDP + CMP (R02091). Catalysed by uridine kinase: DCC35_19215.
CMP <=> Cytidine. dCTP + Cytidine <=> dCDP + CMP (R02371). Catalysed by uridine kinase: DCC35_19215.
CMP <=> Cytidine. dUTP + Cytidine <=> dUDP + CMP (R02372). Catalysed by uridine kinase: DCC35_19215.
CDP <=> CMP. ATP + CMP <=> ADP + CDP (R00512, EC 2.7.4.25). Catalysed by CMP/dCMP kinase: DCC35_08330.
dUMP <=> dCMP. dCMP + H2O <=> dUMP + Ammonia (R01663, EC 3.5.4.12). Catalysed by dCMP deaminase: DCC35_08885.
L-Serine <=> Dehydroalanine. L-Serine <=> Dehydroalanine + H2O (R00590, EC 4.3.1.17). Catalysed by L-serine dehydratase: sdaAA, sdaAB.
L-Serine <=> L-Cysteine. L-Serine + Hydrogen sulfide <=> L-Cysteine + H2O (R00891, EC 4.2.1.22). Catalysed by cystathionine beta-synthase: DCC35_17970.
L-Serine <=> 5,10-Methylenetetrahydromethanopterin. L-Serine + 5,6,7,8-Tetrahydromethanopterin <=> 5,10-Methylenetetrahydromethanopterin + Glycine + H2O (R09099, EC 2.1.2.1). Catalysed by glycine hydroxymethyltransferase: glyA.
N-Acetyl-D-glucosamine <=> N-Acetyl-D-mannosamine (R01207, EC 5.1.3.8). Catalysed by N-acylglucosamine 2-epimerase: DCC35_19515.
Chitobiose <=> N-Acetyl-D-glucosamine. Chitobiose + H2O <=> 2 N-Acetyl-D-glucosamine (R00022, EC 3.2.1.52). Catalysed by beta-N-acetylhexosaminidase: DCC35_05105; hexosaminidase: DCC35_07550, DCC35_13525.
Uroporphyrinogen I <=> Coproporphyrinogen I. Uroporphyrinogen I <=> Coproporphyrinogen I + 4 CO2 (R04972, EC 4.1.1.37). Catalysed by uroporphyrinogen decarboxylase: hemE.
Protoporphyrin <=> Magnesium protoporphyrin. ATP + Protoporphyrin + Magnesium cation + H2O <=> ADP + Orthophosphate + Magnesium protoporphyrin + 2 H+ (R03877, EC 6.6.1.1). Catalysed by magnesium chelatase subunit I: DCC35_05075.
Heme <=> Heme O. Heme + H2O + trans,trans-Farnesyl diphosphate <=> Heme O + Diphosphate (R07411, EC 2.5.1.141). Catalysed by heme o synthase: cyoE (DCC35_07690).
Hydroxyproline <=> L-1-Pyrroline-3-hydroxy-5-carboxylate. Hydroxyproline + NAD+ <=> L-1-Pyrroline-3-hydroxy-5-carboxylate + NADH + H+ (R03291, EC 1.5.1.2). Catalysed by pyrroline-5-carboxylate reductase: proC.
Hydroxyproline <=> L-1-Pyrroline-3-hydroxy-5-carboxylate. Hydroxyproline + NADP+ <=> L-1-Pyrroline-3-hydroxy-5-carboxylate + NADPH + H+ (R03293, EC 1.5.1.2). Catalysed by pyrroline-5-carboxylate reductase: proC.
alpha-D-Ribose 1-phosphate <=> D-Ribose 5-phosphate (R01057, EC 5.4.2.2). Catalysed by phosphoglucomutase: DCC35_08895.
UMP <=> UTP. UTP + H2O <=> UMP + Diphosphate (R00662, EC 3.6.1.-). Catalysed by nucleoside triphosphate pyrophosphatase: maf.
UMP <=> Uridine. UMP + H2O <=> Uridine + Orthophosphate (R00963, EC 3.1.3.5). Catalysed by 5'/3'-nucleotidase: DCC35_09445.
UMP <=> Uracil. UMP + Diphosphate <=> Uracil + 5-Phospho-alpha-D-ribose 1-diphosphate (R00966, EC 2.4.2.9). Catalysed by pyrimidine operon attenuation protein / uracil phosphoribosyltransferase: DCC35_04070, DCC35_20610.
UMP <=> Uridine. UTP + Uridine <=> UDP + UMP (R00967). Catalysed by uridine kinase: DCC35_19215.
UMP <=> Uridine. GTP + Uridine <=> GDP + UMP (R00968, EC 2.7.1.48). Catalysed by uridine kinase: DCC35_19215.
UMP <=> Uridine. ITP + Uridine <=> IDP + UMP (R00970). Catalysed by uridine kinase: DCC35_19215.
UMP <=> Uridine. dGTP + Uridine <=> dGDP + UMP (R01880). Catalysed by uridine kinase: DCC35_19215.
UMP <=> Uridine. dTTP + Uridine <=> dTDP + UMP (R02097). Catalysed by uridine kinase: DCC35_19215.
UMP <=> Uridine. dCTP + Uridine <=> dCDP + UMP (R02327). Catalysed by uridine kinase: DCC35_19215.
UMP <=> Uridine. dUTP + Uridine <=> dUDP + UMP (R02332). Catalysed by uridine kinase: DCC35_19215.
Thiamin diphosphate <=> Thiamin monophosphate. Thiamin diphosphate + H2O <=> Thiamin monophosphate + Orthophosphate (R00615, EC 3.6.1.-). Catalysed by ribosome biogenesis GTPase / thiamine phosphate phosphatase: rsgA.
Thiamin diphosphate <=> Thiamin triphosphate. Thiamin diphosphate + ADP <=> Thiamin triphosphate + AMP (R11319, EC 2.7.4.3). Catalysed by adenylate kinase: DCC35_05860.
Inositol 1-phosphate <=> myo-Inositol. Inositol 1-phosphate + H2O <=> myo-Inositol + Orthophosphate (R01185, EC 3.1.3.25). Catalysed by myo-inositol-1(or 4)-monophosphatase: DCC35_01055.
meso-2,6-Diaminoheptanedioate <=> UDP-N-acetylmuramoyl-L-alanyl-gamma-D-glutamyl-meso-2,6-diaminopimelate. ATP + UDP-N-acetylmuramoyl-L-alanyl-D-glutamate + meso-2,6-Diaminoheptanedioate <=> ADP + Orthophosphate + UDP-N-acetylmuramoyl-L-alanyl-gamma-D-glutamyl-meso-2,6-diaminopimelate (R02788, EC 6.3.2.13). Catalysed by UDP-N-acetylmuramoyl-L-alanyl-D-glutamate--2,6-diaminopimelate ligase: DCC35_07260.
UDP-N-acetylmuramoyl-L-alanyl-gamma-D-glutamyl-meso-2,6-diaminopimelate <=> UDP-N-acetylmuramoyl-L-alanyl-D-glutamyl-6-carboxy-L-lysyl-D-alanyl-D-alanine. ATP + UDP-N-acetylmuramoyl-L-alanyl-gamma-D-glutamyl-meso-2,6-diaminopimelate + D-Alanyl-D-alanine <=> ADP + Orthophosphate + UDP-N-acetylmuramoyl-L-alanyl-D-glutamyl-6-carboxy-L-lysyl-D-alanyl-D-alanine (R04617, EC 6.3.2.10). Catalysed by Alr-MurF fusion protein: DCC35_00965; UDP-N-acetylmuramoyl-tripeptide--D-alanyl-D-alanine ligase: DCC35_03175.
UDP-N-acetylmuramoyl-L-alanyl-D-glutamyl-6-carboxy-L-lysyl-D-alanyl-D-alanine <=> Undecaprenyl-diphospho-N-acetylmuramoyl-L-alanyl-D-glutamyl-meso-2,6-diaminopimeloyl-D-alanyl-D-alanine. UDP-N-acetylmuramoyl-L-alanyl-D-glutamyl-6-carboxy-L-lysyl-D-alanyl-D-alanine + di-trans,poly-cis-Undecaprenyl phosphate <=> UMP + Undecaprenyl-diphospho-N-acetylmuramoyl-L-alanyl-D-glutamyl-meso-2,6-diaminopimeloyl-D-alanyl-D-alanine (R05630, EC 2.7.8.13). Catalysed by phospho-N-acetylmuramoyl-pentapeptide-transferase: DCC35_07265.
Undecaprenyl-diphospho-N-acetylmuramoyl-L-alanyl-D-glutamyl-meso-2,6-diaminopimeloyl-D-alanyl-D-alanine <=> Undecaprenyl-diphospho-N-acetylmuramoyl-(N-acetylglucosamine)-L-alanyl-D-glutamyl-meso-2,6-diaminopimeloyl-D-alanyl-D-alanine. Undecaprenyl-diphospho-N-acetylmuramoyl-L-alanyl-D-glutamyl-meso-2,6-diaminopimeloyl-D-alanyl-D-alanine + UDP-N-acetyl-alpha-D-glucosamine <=> Undecaprenyl-diphospho-N-acetylmuramoyl-(N-acetylglucosamine)-L-alanyl-D-glutamyl-meso-2,6-diaminopimeloyl-D-alanyl-D-alanine + UDP (R05032, EC 2.4.1.227). Catalysed by UDP-N-acetylglucosamine--N-acetylmuramyl-(pentapeptide) pyrophosphoryl-undecaprenol N-acetylglucosamine transferase: murG (DCC35_07280).
Sucrose <=> D-Glucose + D-Fructose. Sucrose + H2O <=> D-Fructose + D-Glucose (R00801, EC 3.2.1.20). Catalysed by alpha-glucosidase: DCC35_09630.
alpha,alpha-Trehalose <=> D-Glucose. alpha,alpha-Trehalose + H2O <=> 2 D-Glucose (R00010, EC 3.2.1.28). Catalysed by alpha,alpha-trehalase: DCC35_15045.
UDP-glucose <=> alpha,alpha'-Trehalose 6-phosphate. UDP-glucose + alpha-D-Glucose 6-phosphate <=> UDP + alpha,alpha'-Trehalose 6-phosphate (R02737, EC 2.4.1.15). Catalysed by trehalose 6-phosphate synthase/phosphatase: DCC35_15070.
alpha,alpha'-Trehalose 6-phosphate <=> alpha,alpha-Trehalose. alpha,alpha'-Trehalose 6-phosphate + H2O <=> alpha,alpha-Trehalose + Orthophosphate (R02778, EC 3.1.3.12). Catalysed by trehalose 6-phosphate synthase/phosphatase: DCC35_15070.
Cellobiose <=> D-Glucose. Cellobiose + H2O <=> 2 D-Glucose (R00306, EC 3.2.1.21). Catalysed by beta-glucosidase: DCC35_06805, DCC35_07045, DCC35_09185.
Cellulose <=> Cellodextrin. Cellulose + H2O <=> Cellulose + Cellodextrin (R11307, EC 3.2.1.4). Catalysed by endoglucanase: DCC35_05320.
Cellodextrin <=> Cellobiose. Cellodextrin + (n-2) H2O <=> (n-2) D-Glucose + Cellobiose (R02887, EC 3.2.1.21). Catalysed by beta-glucosidase: DCC35_06805, DCC35_07045, DCC35_09185.
Cellodextrin <=> Cellobiose (R11308, EC 3.2.1.4). Catalysed by endoglucanase: DCC35_05320.
beta-D-Glucoside <=> D-Glucose. beta-D-Glucoside + H2O <=> D-Glucose + ROH (R03527, EC 3.2.1.21). Catalysed by beta-glucosidase: DCC35_06805, DCC35_07045, DCC35_09185.
D-Glucuronolactone <=> D-Glucarate. D-Glucuronolactone + NAD+ + 2 H2O <=> D-Glucarate + NADH + H+ (R02957, EC 1.2.1.3). Catalysed by aldehyde dehydrogenase (NAD+): DCC35_02750.
O-Succinyl-L-homoserine <=> 2-Oxobutanoate. O-Succinyl-L-homoserine + H2O <=> 2-Oxobutanoate + Succinate + Ammonia (R00999, EC 2.5.1.48). Catalysed by cystathionine gamma-synthase: DCC35_03325.
O-Succinyl-L-homoserine <=> L-Homocysteine. O-Succinyl-L-homoserine + Hydrogen sulfide <=> L-Homocysteine + Succinate (R01288, EC 2.5.1.48). Catalysed by cystathionine gamma-synthase: DCC35_03325.
Indole-3-acetaldehyde <=> Indole-3-acetate. Indole-3-acetaldehyde + NAD+ + H2O <=> Indole-3-acetate + NADH + H+ (R02678, EC 1.2.1.3). Catalysed by aldehyde dehydrogenase (NAD+): DCC35_02750.
Indolepyruvate <=> Indole-3-acetate. Indolepyruvate + NADPH + H+ + Oxygen <=> Indole-3-acetate + NADP+ + H2O + CO2 (R10181, EC 1.14.13.168). Catalysed by indole-3-pyruvate monooxygenase: DCC35_00355.
(Indol-3-yl)acetamide <=> Indole-3-acetate. (Indol-3-yl)acetamide + H2O <=> Indole-3-acetate + Ammonia (R03096, EC 3.5.1.4). Catalysed by amidase: DCC35_05135.
L-Formylkynurenine <=> Formylanthranilate. L-Formylkynurenine + H2O <=> Formylanthranilate + L-Alanine (R03936, EC 3.7.1.3). Catalysed by kynureninase: kynU.
Anthranilate <=> L-Kynurenine. L-Kynurenine + H2O <=> Anthranilate + L-Alanine (R00987, EC 3.7.1.3). Catalysed by kynureninase: kynU.
3-Hydroxyanthranilate <=> Cinnavalininate. 2 3-Hydroxyanthranilate + 4 Oxygen <=> Cinnavalininate + 2 Superoxide + 2 Hydrogen peroxide + 2 H+ (R02670, EC 1.11.1.21). Catalysed by catalase-peroxidase: katG.
Nicotinate D-ribonucleotide <=> Nicotinate. Nicotinate D-ribonucleotide + Diphosphate + ADP + Orthophosphate <=> Nicotinate + 5-Phospho-alpha-D-ribose 1-diphosphate + ATP + H2O + H+ (R01724, EC 6.3.4.21). Catalysed by nicotinate phosphoribosyltransferase: DCC35_05540.
Nicotinate <=> Nicotinamide. Nicotinamide + H2O <=> Nicotinate + Ammonia (R01268, EC 3.5.1.19). Catalysed by nicotinamidase/pyrazinamidase: DCC35_05545.
Nicotinate D-ribonucleotide <=> Nicotinate D-ribonucleoside. Nicotinate D-ribonucleotide + H2O <=> Nicotinate D-ribonucleoside + Orthophosphate (R03346, EC 3.1.3.5). Catalysed by 5'/3'-nucleotidase: DCC35_09445.
Nicotinate D-ribonucleoside <=> Nicotinate. Nicotinate D-ribonucleoside + Orthophosphate <=> Nicotinate + alpha-D-Ribose 1-phosphate + H+ (R02295, EC 2.4.2.1). Catalysed by purine-nucleoside phosphorylase: DCC35_07315.
NAD+ <=> NADP+. ATP + NAD+ <=> ADP + NADP+ (R00104, EC 2.7.1.23). Catalysed by NAD+ kinase: DCC35_00790.
NAD+ <=> Nicotinamide. NAD+ + Histone N6-acetyl-L-lysine + H2O <=> Nicotinamide + Histone-L-lysine + O-Acetyl-ADP-ribose + H+ (R10633, EC 2.3.1.286). Catalysed by NAD-dependent protein deacetylase/lipoamidase: DCC35_10085.
NAD+ <=> Nicotinamide. NAD+ + Protein N6-acetyl-L-lysine + H2O <=> Nicotinamide + Protein lysine + O-Acetyl-ADP-ribose + H+ (R10634, EC 2.3.1.286). Catalysed by NAD-dependent protein deacetylase/lipoamidase: DCC35_10085.
NAD+ <=> NADP+. NADPH + NAD+ + H+ <=> NADP+ + NADH + H+ (R13176, EC 7.1.1.1). Catalysed by proton-translocating NAD(P)+ transhydrogenase subunit alpha: DCC35_10020, DCC35_10025; proton-translocating NAD(P)+ transhydrogenase subunit beta: DCC35_10030.
dGDP <=> dGTP. dGTP + Pyruvate <=> dGDP + Phosphoenolpyruvate (R01858, EC 2.7.1.40). Catalysed by pyruvate kinase: pyk.
dGDP <=> dGMP. ATP + dGMP <=> ADP + dGDP (R02090, EC 2.7.4.8). Catalysed by guanylate kinase: DCC35_04200.
dCDP <=> dCMP. ATP + dCMP <=> ADP + dCDP (R01665, EC 2.7.4.25). Catalysed by CMP/dCMP kinase: DCC35_08330.
4-Methyl-2-oxopentanoate <=> L-Leucine. L-Leucine + H2O + NAD+ <=> 4-Methyl-2-oxopentanoate + Ammonia + NADH + H+ (R01088, EC 1.4.1.9). Catalysed by leucine dehydrogenase: DCC35_01445.
Links Enzyme N6-(lipoyl)lysine + 4-Methyl-2-oxopentanoate and [Dihydrolipoyllysine-residue (2-methylpropanoyl)transferase] S-(3-methylbutanoyl)dihydrolipoyllysine. 4-Methyl-2-oxopentanoate + Enzyme N6-(lipoyl)lysine <=> [Dihydrolipoyllysine-residue (2-methylpropanoyl)transferase] S-(3-methylbutanoyl)dihydrolipoyllysine + CO2 (R01702, EC 1.2.4.4). Catalysed by 2-oxoisovalerate dehydrogenase E1 component: DCC35_01605.
1,4-beta-D-Mannan <=> D-Mannose. 1,4-beta-D-Mannan + (n-1) H2O <=> n D-Mannose (R01332, EC 3.2.1.78). Catalysed by mannan endo-1,4-beta-mannosidase: DCC35_09315; mannan endo-1,4-beta-mannosidase: DCC35_09355.
L-Alanine <=> Pyruvate. L-Alanine + NAD+ + H2O <=> Pyruvate + Ammonia + NADH + H+ (R00396, EC 1.4.1.1). Catalysed by alanine dehydrogenase: DCC35_06495, ald (DCC35_16270).
L-Alanine <=> D-Alanine (R00401, EC 5.1.1.1). Catalysed by alanine racemase: alr (DCC35_02065), alr (DCC35_18730); Alr-MurF fusion protein: DCC35_00965.
2,3-Dihydroxytoluene <=> 2-Hydroxy-6-keto-2,4-heptadienoate. 2,3-Dihydroxytoluene + Oxygen <=> 2-Hydroxy-6-keto-2,4-heptadienoate (R04089, EC 1.13.11.2). Catalysed by catechol 2,3-dioxygenase: DCC35_12010.
L-Citrulline <=> L-Arginine. L-Arginine + H2O <=> L-Citrulline + Ammonia (R00552, EC 3.5.3.6). Catalysed by arginine deiminase: DCC35_01090.
4-Guanidinobutanamide <=> 4-Guanidinobutanoate. 4-Guanidinobutanamide + H2O <=> 4-Guanidinobutanoate + Ammonia (R03180, EC 3.5.1.4). Catalysed by amidase: DCC35_05135.
Indole <=> L-Tryptophan. L-Serine + Indole <=> L-Tryptophan + H2O (R00674, EC 4.2.1.20). Catalysed by tryptophan synthase alpha chain: DCC35_15305; tryptophan synthase beta chain: trpB.
Pyridoxal phosphate <=> Pyridoxamine phosphate. Pyridoxamine phosphate + H2O + Oxygen <=> Pyridoxal phosphate + Ammonia + Hydrogen peroxide (R00277, EC 1.4.3.5). Catalysed by pyridoxamine 5'-phosphate oxidase: DCC35_14010, pdxH.
Tryptamine <=> Indole-3-acetaldehyde. Tryptamine + H2O + Oxygen <=> Indole-3-acetaldehyde + Ammonia + Hydrogen peroxide (R02173, EC 1.4.3.4). Catalysed by monoamine oxidase: DCC35_18265.
Thymidine <=> dTMP. ATP + Thymidine <=> ADP + dTMP (R01567, EC 2.7.1.21). Catalysed by thymidine kinase: DCC35_00725.
dTTP <=> dTMP. dTTP + H2O <=> dTMP + Diphosphate (R11323, EC 3.6.1.-). Catalysed by nucleoside triphosphate pyrophosphatase: maf.
Thymidine <=> dTMP. dTMP + H2O <=> Thymidine + Orthophosphate (R01569, EC 3.1.3.5). Catalysed by 5'/3'-nucleotidase: DCC35_09445.
7,8-Diaminononanoate <=> 8-Amino-7-(carboxyamino)nonanoate. 7,8-Diaminononanoate + CO2 <=> 8-Amino-7-(carboxyamino)nonanoate (R12933, EC 6.3.3.3). Catalysed by dethiobiotin synthetase: bioD.
3-Hydroxypimeloyl-CoA <=> 3-Oxopimeloyl-CoA. 3-Hydroxypimeloyl-CoA + NAD+ <=> 3-Oxopimeloyl-CoA + NADH + H+ (R05305, EC 1.1.1.35). Catalysed by 3-hydroxyacyl-CoA dehydrogenase: DCC35_02435.
